One subsystem of filtered-Reactions.tbl (DriesClose/Validation-PaRMMoSaHN), a genome-scale metabolic model of an organism or community that the file does not name: 4 reactions and 1 gene.

- Glucuronate ⇌ D-Fructuronate in the cytosol. D-glucuronate aldose-ketose-isomerase (EC 5.3.1.12), encoded by OCPOBL_12740.
- beta-D-Glucuronic acid ⇌ D-Fructuronate in the cytosol. D-glucuronate aldose-ketose-isomerase (EC 5.3.1.12), encoded by OCPOBL_12740.
- D-Galacturonate ⇌ D-Tagaturonate in the cytosol. D-Galacturonate aldose-ketose-isomerase (EC 5.3.1.12), encoded by OCPOBL_12740.
- galacturonate ⇌ D-Tagaturonate in the cytosol. D-Galacturonate aldose-ketose-isomerase (EC 5.3.1.12), encoded by OCPOBL_12740.

Subsystem: beta-D-glucuronide and D-glucuronate degradation